Fructose and mannose metabolism in Dermabacter vaginalis
Subsystem of 1630135.4 (emmamglass/ProbioticsAndWomensHealth), a genome-scale metabolic model of Dermabacter vaginalis. It holds 10 reactions and 14 genes.
The model file names no subsystems; reactions are grouped by the subsystem or pathway that their identifiers have in BiGG, VMH, KEGG or MetaCyc, so a group may be only a fragment of its pathway.
Gene identifiers with a prefix, such as dva:DAD186_15120, appear to be sequence matches in KEGG and can belong to other species.

reaction | equation | compartment | EC | gene rule | PMID
rxn32754_c: D-Mannose 6-phosphate 1,6-phosphomutase | D-Mannose1-phosphate ⇌ D-mannose-6-phosphate | cytosol | 5.4.2.8 | dva:DAD186_15120 or dva:DAD186_15440 | -
rxn15351_c: Protein-N(pai)-phosphohistidine:sugar N(pai)-phosphotransferase | beta-D-Mannose + Protein N-pros-phosphohistidine ⇌ D-mannose-6-phosphate + Protein histidine | cytosol | 2.7.1.69 | lzh:D1B17_12095 | -
rxn32684_c: D-mannose-6-phosphate aldose-ketose-isomerase | D-mannose-6-phosphate ⇌ 6-O-phosphonato-beta-D-fructofuranose | cytosol | 5.3.1.8 | dva:DAD186_01410 | -
rxn15298_c: Diphosphate:Beta-D-Fructose-6-Phosphate 1-Phosphotransferase | PPi + 6-O-phosphonato-beta-D-fructofuranose ⇌ Phosphate + H+ + 1,6-di-O-phosphonato-beta-D-fructofuranose | cytosol | 2.7.1.90 | dva:DAD186_13800 or dva:DAD186_07010 | -
rxn32658_c: ATP:D-fructose 6-phosphotransferase | ATP + D-Fructose ⇌ ADP + H+ + 6-O-phosphonato-beta-D-fructofuranose | cytosol | 2.7.1.1, 2.7.1.4 | dva:DAD186_06060 | -
rxn06224_c: Protein-N(pai)-phosphohistidine:sugar N(pai)-phosphotransferase | D-Mannitol + Protein N-pros-phosphohistidine ⇌ Protein histidine + 1-O-phosphonato-D-mannitol | cytosol | 2.7.1.69 | dat:HRM2_08670 or dva:DAD186_01950 | -
rxn33633_c: Mannose-1-Phosphate Guanylyltransferase | GTP + D-Mannose1-phosphate → GDP-mannose + PPi | cytosol | 2.7.7.13 | dva:DAD186_15530 or cgt:cgR_2694 | -
rxn38459_c: D-Fructose 1-phosphate D-glyceraldehyde-3-phosphate-lyase | D-fructose-1-phosphate ⇌ Glycerone-phosphate + D-Glyceraldehyde | cytosol | 4.1.2.13 | dva:DAD186_18640 | -
rxn00780_c: ATP:D-glyceraldehyde 3-phosphotransferase | D-Glyceraldehyde + ATP ⇌ Glyceraldehyde3-phosphate + ADP + H+ | cytosol | 2.7.1.28 | mauu:NCTC10437_05243 | -
rxn08113_c: D-Allose-6-Phosphate Aldose-Ketose-Isomerase | D-Allose 6-phosphate ⇌ Allulose 6-phosphate | cytosol | 5.3.1.- | dva:DAD186_07750 | -

Genes: mauu:NCTC10437_05243, dva:DAD186_15120, dva:DAD186_15440, dat:HRM2_08670, dva:DAD186_01950, dva:DAD186_15530, cgt:cgR_2694, dva:DAD186_18640, dva:DAD186_13800, dva:DAD186_07010, dva:DAD186_07750, lzh:D1B17_12095, dva:DAD186_06060, dva:DAD186_01410